One subsystem of AUG15_reduced_model_CF_ZeLa_P8_Bio144 (LewisLabUCSD/iCHO3K), a genome-scale metabolic model of an organism or community that the file does not name: 876 reactions and 205 genes (part 1 of 6).

1. Transport of 12-Hydroperoxyeicosa-5, 8, 10, 14-Tetraenoate, by FATP
   atp c10h12n5o13p3 [cytosol] + h2o [cytosol] + 12(S)-HPETE [cytosol] => H+ [cytosol] + phosphate [cytosol] + adp c10h12n5o10p2 [cytosol] + 12(S)-HPETE [extracellular space]
   Genes: Slc27a1 or Slc27a4

2. N1-Methylnicotinamide transport
   atp c10h12n5o13p3 [cytosol] + h2o [cytosol] + 1 methylnicotinamide c7h9n2o [cytosol] => H+ [cytosol] + phosphate [cytosol] + adp c10h12n5o10p2 [cytosol] + 1 methylnicotinamide c7h9n2o [extracellular space]
   Genes: Abcb1

3. 2-Hydroxyphenylacetate Proton Symport, Cytosol
   H+ [cytosol] + 2-hydroxyphenylacetate [cytosol] <=> H+ [extracellular space] + 2-hydroxyphenylacetate [extracellular space]
   Genes: Slc16a7 or Slc16a1 or Slc16a3 or Slc16a8 or Slc16a14

4. 3,4-Dihydroxyphenylethyleneglycol transport (diffusion)
   3,4-dihydroxyphenylethyleneglycol [cytosol] <=> 3,4-dihydroxyphenylethyleneglycol [extracellular space]

5. 3,4-Dihydroxy-L-phenylalanine transport
   3,4-dihydroxy-l-phenylalanine; L-Dopa [extracellular space] <=> 3,4-dihydroxy-l-phenylalanine; L-Dopa [cytosol]
   Genes: Slc16a10

6. exit of hydroxy-proline across the basolateral surface of enterocytes
   trans 4 hydroxy l proline c5h9no3 [cytosol] + sodium [extracellular space] <=> sodium [cytosol] + trans 4 hydroxy l proline c5h9no3 [extracellular space]
   Genes: Slc1a4

7. 5-Methyltetrahydrofolate transport via receptor binding and protolysis
   5-methyltetrahydrofolate [extracellular space] <=> 5-methyltetrahydrofolate [cytosol]
   Genes: Folr1

8. 5-methyltetrahydrofolate transport via anion exchange
   hydroxide ion ho [cytosol] + 5-methyltetrahydrofolate [extracellular space] <=> 5-methyltetrahydrofolate [cytosol] + hydroxide ion ho [extracellular space]
   Genes: Slc19a1

9. folate transport via anion exchange
   hydroxide ion ho [cytosol] + folate [extracellular space] <=> hydroxide ion ho [extracellular space] + folate [cytosol]
   Genes: Slc19a1

10. Folate Transport by ABCa11
   atp c10h12n5o13p3 [cytosol] + h2o [cytosol] + folate [cytosol] => H+ [cytosol] + phosphate [cytosol] + adp c10h12n5o10p2 [cytosol] + folate [extracellular space]
   Genes: Abcc1 or Abcc2 or Abcb4 or Abcc4 or Abcc5 or Abcg2

11. Transport of 5-oxoprolinate
   2 sodium [extracellular space] + 5-oxoproline [extracellular space] <=> 5-oxoproline [cytosol] + 2 sodium [cytosol]

12. acetyl-coa transport
   acetyl-coa [cytosol] <=> acetyl-coa [Golgi apparatus]
   Genes: Slc33a1

13. acetone transport via proton symport
   H+ [extracellular space] + Acetone [extracellular space] <=> H+ [cytosol] + Acetone [cytosol]
   Genes: Slc16a1 or Slc16a3 or Slc16a7

14. adenine reversible transport, cytosol
   adenine [extracellular space] <=> adenine [cytosol]
   Genes: Slc29a2 or LOC100754792

15. adenosine facilated transport in cytosol
   adenosine [extracellular space] <=> adenosine [cytosol]
   Genes: Slc29a2 or LOC100754792

16. 1-Alkyl 2-Acylglycerol 3-Phosphocholine Transport
   atp c10h12n5o13p3 [cytosol] + h2o [cytosol] + 1-alkyl 2-lysoglycerol 3-phosphocholine [cytosol] => H+ [cytosol] + phosphate [cytosol] + adp c10h12n5o10p2 [cytosol] + 1-alkyl 2-lysoglycerol 3-phosphocholine [extracellular space]
   Genes: Abcb4 or Abca1 or Atp8b1 or Atp8b2 or Atp10a

17. fatty acid transport via diffusion
   arachidic acid [extracellular space] <=> arachidic acid [cytosol]
   Genes: Slc27a1 or Slc27a4 or Cd36

18. L-ascorbate transport via proton symport
   l-ascorbate [extracellular space] + sodium [extracellular space] <=> l-ascorbate [cytosol] + sodium [cytosol]
   Genes: Slc23a2 or Slc23a1

19. B-alanine secretion via secretory vesicle (ATP driven)
   atp c10h12n5o13p3 [cytosol] + h2o [cytosol] + 3 beta-alanine [cytosol] => H+ [cytosol] + phosphate [cytosol] + adp c10h12n5o10p2 [cytosol] + 3 beta-alanine [extracellular space]
   Genes: Slc32a1

20. BiGGEx09
   hyaluronan [extracellular space] => hyaluronan [cytosol]

21. bilirubin beta-diglucuronide transport MDR
   atp c10h12n5o13p3 [cytosol] + h2o [cytosol] + bilirubin beta-diglucuronide [cytosol] => H+ [cytosol] + phosphate [cytosol] + adp c10h12n5o10p2 [cytosol] + bilirubin beta-diglucuronide [extracellular space]
   Genes: Abcc1 or Abcc2 or Abcc3

22. Biotin reversible transport via proton symport
   H+ [extracellular space] + biotin [extracellular space] <=> H+ [cytosol] + biotin [cytosol]
   Genes: Slc16a1

23. Biotin transport via sodium symport
   atp c10h12n5o13p3 [cytosol] + h2o [cytosol] + 2 sodium [extracellular space] + biotin [extracellular space] => H+ [cytosol] + phosphate [cytosol] + adp c10h12n5o10p2 [cytosol] + 2 sodium [cytosol] + biotin [cytosol]
   Genes: Slc5a6

24. cAMP transport (ATP-dependent)
   atp c10h12n5o13p3 [cytosol] + h2o [cytosol] + camp c10h11n5o6p [cytosol] => H+ [cytosol] + phosphate [cytosol] + adp c10h12n5o10p2 [cytosol] + camp c10h11n5o6p [extracellular space]
   Genes: Abcc4 or Abcc5

25. Transport (ATP-Dependent) into Extracellular Space
   atp c10h12n5o13p3 [cytosol] + h2o [cytosol] + 11-Dehydro-thromboxane B2 [cytosol] => H+ [cytosol] + phosphate [cytosol] + adp c10h12n5o10p2 [cytosol] + 11-Dehydro-thromboxane B2 [extracellular space]
   Genes: Abcc4 or Abcc1

26. Transport of 11-Cis-Eicosenoate, Active
   atp c10h12n5o13p3 [cytosol] + h2o [cytosol] + 11-cis-eicosenoate [extracellular space] => H+ [cytosol] + phosphate [cytosol] + adp c10h12n5o10p2 [cytosol] + 11-cis-eicosenoate [cytosol]
   Genes: Slc27a1 or Slc27a2 or Slc27a3 or Slc27a4 or Slc27a5 or Slc27a6

27. HMR 0292
   11-cis-eicosenoate [extracellular space] <=> 11-cis-eicosenoate [cytosol]
   Genes: Slc27a6 or Fabp3 or Slc27a1 or Cd36 or Slc27a3 or LOC100754451 or Fabp1 or Fabp7 or Fabp5 or Slc27a4 or Fabp6 or Fabp4 or Fabp12 or Fabp9

28. Transport by Ent1/Ent2 into Extracellular Space
   7,8-dihydrobiopterin [extracellular space] <=> 7,8-dihydrobiopterin [cytosol]
   Genes: Slc29a2 or LOC100754792

29. Transport of 5-S-Glutathionyl-Dopamine
   atp c10h12n5o13p3 [cytosol] + h2o [cytosol] + 5-s-glutathionyl-dopamine [cytosol] => H+ [cytosol] + phosphate [cytosol] + adp c10h12n5o10p2 [cytosol] + 5-s-glutathionyl-dopamine [extracellular space]
   Genes: Ralbp1 or Abcc1

30. Transport of 5-S-Glutathionyl-L-Dopa
   atp c10h12n5o13p3 [cytosol] + h2o [cytosol] + 5-s-glutathionyl-l-dopa [cytosol] => H+ [cytosol] + phosphate [cytosol] + adp c10h12n5o10p2 [cytosol] + 5-s-glutathionyl-l-dopa [extracellular space]
   Genes: Ralbp1 or Abcc1

31. Transport (ATP-Dependent) into Extracellular Space
   atp c10h12n5o13p3 [cytosol] + h2o [cytosol] + 18r-hepe [cytosol] => H+ [cytosol] + phosphate [cytosol] + adp c10h12n5o10p2 [cytosol] + 18r-hydroxy-5z,8z,11z,14z,16e-eicosapentaenoic acid [extracellular space]
   Genes: Abcc4 or Abcc1

32. cGMP transport (ATP-dependent)
   atp c10h12n5o13p3 [cytosol] + h2o [cytosol] + 3',5'-cyclic gmp [cytosol] => H+ [cytosol] + phosphate [cytosol] + adp c10h12n5o10p2 [cytosol] + 3',5'-cyclic gmp [extracellular space]
   Genes: Abcc4 or Abcc5

33. ABC bile acid transporter
   atp c10h12n5o13p3 [cytosol] + h2o [cytosol] + cholate c [cytosol] => H+ [cytosol] + phosphate [cytosol] + adp c10h12n5o10p2 [cytosol] + cholate c [extracellular space]
   Genes: Abcc3 or Abcb11

34. hydrolysis of cholesterol ester by cholesterol esterase, EC 3.1.1.13
   h2o + cholesterol ester => H+ + chsterol c + rtotal c  (extracellular space)
   Genes: Lipa

35. Choline uniport
   H+ [cytosol] + choline c5h14no [extracellular space] <=> H+ [extracellular space] + choline c5h14no [cytosol]
   Genes: Slc22a2 or Slc44a2

36. citrate transport via sodium symport
   4 sodium [extracellular space] + citrate [extracellular space] <=> citrate [cytosol] + 4 sodium [cytosol]
   Genes: Slc13a5

37. CO2 transporter via diffusion
   co2 [extracellular space] <=> co2 [cytosol]
   Genes: Aqp1

38. Transport of q10
   ubiquinone-10 [extracellular space] <=> ubiquinone-10 [cytosol]

39. CO transporter via diffusion
   carbon monoxide [cytosol] <=> carbon monoxide [extracellular space]

40. chondroitin sulfate A transport, golgi to extracellular
   chondroitin sulfate a (galnac4s-glca) proteoglycan [Golgi apparatus] => chondroitin sulfate a (galnac4s-glca) proteoglycan [extracellular space]

41. chondroitin sulfate B transport, golgi to extracellular
   chondroitin sulfate b / dermatan sulfate (idoa2s-galnac4s) proteoglycan [Golgi apparatus] => chondroitin sulfate b / dermatan sulfate (idoa2s-galnac4s) proteoglycan [extracellular space]

42. chondroitin sulfate C transport, golgi to extracellular
   chondroitin sulfate c (galnac6s-glca) proteoglycan [Golgi apparatus] => chondroitin sulfate c (galnac6s-glca) proteoglycan [extracellular space]

43. chondroitin sulfate D transport, golgi to extracellular
   chondroitin sulfate d (glcnac6s-glca2s) proteoglycan [Golgi apparatus] => chondroitin sulfate d (glcnac6s-glca2s) proteoglycan [extracellular space]

44. chondroitin sulfate E transport, golgi to extracellular
   chondroitin sulfate e (galnac4,6dis-glca) proteoglycan [Golgi apparatus] => chondroitin sulfate e (galnac4,6dis-glca) proteoglycan [extracellular space]

45. cytidine facilated transport in cytosol
   cytidine [extracellular space] <=> cytidine [cytosol]
   Genes: Slc29a2 or LOC100754792

46. cytidine transport (1:2 Na/cytd cotransport)
   2 sodium [extracellular space] + cytidine [extracellular space] => 2 sodium [cytosol] + cytidine [cytosol]
   Genes: LOC100758335

47. deoxyadenosine transport via diffusion
   deoxyadenosine [extracellular space] <=> deoxyadenosine [cytosol]
   Genes: Slc29a2

48. dehydroascorbate transport (uniport)
   dehydroascorbate [extracellular space] <=> dehydroascorbate [cytosol]
   Genes: LOC100770570 or Slc2a1

49. deoxyinosine transport via diffusion
   deoxyinosine [extracellular space] <=> deoxyinosine [cytosol]
   Genes: Slc29a2

50. D-lactate transport via proton symport
   H+ [extracellular space] + (r)-lactate [extracellular space] <=> H+ [cytosol] + (r)-lactate [cytosol]
   Genes: Slc16a7 or Slc16a8 or Slc16a1 or Slc16a3

51. fatty acid transport via diffusion
   13z)-13-docosenoic acid [extracellular space] <=> 13z)-13-docosenoic acid [cytosol]
   Genes: Slc27a1 or Slc27a2 or Slc27a3 or Slc27a4 or Slc27a5 or Slc27a6

52. Dopamine 3-O-Glucuronide Transport
   atp c10h12n5o13p3 [cytosol] + h2o [cytosol] + dopamine-3-o-glucuronide [cytosol] => H+ [cytosol] + phosphate [cytosol] + adp c10h12n5o10p2 [cytosol] + dopamine-3-o-glucuronide [extracellular space]
   Genes: Abcc1 or Abcc10

53. Dopamine 4-O-Glucuronide Transport
   atp c10h12n5o13p3 [cytosol] + h2o [cytosol] + dopamine-4-o-glucuronide [cytosol] => H+ [cytosol] + phosphate [cytosol] + adp c10h12n5o10p2 [cytosol] + dopamine-4-o-glucuronide [extracellular space]
   Genes: Abcc1 or Abcc10

54. EDRxns036
   (5z,9e,14z)-(8xi,11r,12s)-11,12-epoxy-8-hydroxyicosa-5,9,14-trienoate [cytosol] <=> (5z,9e,14z)-(8xi,11r,12s)-11,12-epoxy-8-hydroxyicosa-5,9,14-trienoate [extracellular space]
   Genes: Slc27a1

55. ethanol reversible transport
   ethanol [extracellular space] <=> ethanol [cytosol]

56. fatty acid electroneutral transport
   sodium [cytosol] + hexadecanoate (n-c16:0) [cytosol] <=> sodium [extracellular space] + hexadecanoate (n-c16:0) [extracellular space]
   Genes: Slc27a3 or Slc27a4 or Slc27a1 or Slc27a2 or Slc27a5 or Slc27a6

57. fatty acid electroneutral transport
   sodium [cytosol] + octadecenoate (n-c18:1) [cytosol] <=> sodium [extracellular space] + octadecenoate (n-c18:1) [extracellular space]
   Genes: Slc27a3 or Slc27a4 or Slc27a1 or Slc27a2 or Slc27a5 or Slc27a6

58. fatty acid electroneutral transport
   sodium [cytosol] + octadecanoate (n-c18:0) [cytosol] <=> sodium [extracellular space] + octadecanoate (n-c18:0) [extracellular space]
   Genes: Slc27a3 or Slc27a4 or Slc27a1 or Slc27a2 or Slc27a5 or Slc27a6

59. fatty acid electroneutral transport
   sodium [cytosol] + adrenic acid [cytosol] <=> sodium [extracellular space] + adrenic acid [extracellular space]
   Genes: Slc27a3 or Slc27a4 or Slc27a1 or Slc27a2 or Slc27a5 or Slc27a6

60. fatty acid electroneutral transport
   sodium [cytosol] + cervonic acid, c22:6 n-3 [cytosol] <=> sodium [extracellular space] + cervonic acid, c22:6 n-3 [extracellular space]
   Genes: Slc27a3 or Slc27a4 or Slc27a1 or Slc27a2 or Slc27a5 or Slc27a6

61. fatty acid electroneutral transport
   sodium [cytosol] + lignoceric acid [cytosol] <=> sodium [extracellular space] + lignoceric acid [extracellular space]
   Genes: Slc27a3 or Slc27a4 or Slc27a1 or Slc27a2 or Slc27a5 or Slc27a6

62. Lignocerate Transport by FATP
   atp c10h12n5o13p3 [cytosol] + CoA [cytosol] + lignoceric acid [extracellular space] => amp c10h12n5o7p [cytosol] + diphosphate [cytosol] + Lignoceroyl coenzyme A [cytosol]
   Genes: Slc27a1 or Slc27a2

63. uptake of food iron by DMT1 transporter
   H+ [extracellular space] + iron (fe2+) [extracellular space] => H+ [cytosol] + iron (fe2+) [cytosol]
   Genes: Slc11a2

64. transport of ferrous iron into blood
   iron (fe3+) [cytosol] => iron (fe3+) [extracellular space]
   Genes: Slc40a1

65. FMNALKPle
   h2o + fmn c17h19n4o9p => phosphate + riboflavin c17h20n4o6  (extracellular space)
   Genes: Acp1 or LOC100751774

66. riboflavin transport (ATP dependent)
   atp c10h12n5o13p3 [cytosol] + h2o [cytosol] + riboflavin c17h20n4o6 [extracellular space] => H+ [cytosol] + phosphate [cytosol] + adp c10h12n5o10p2 [cytosol] + riboflavin c17h20n4o6 [cytosol]
   Genes: Slc52a3

67. riboflavin transport inout via proton symport
   H+ [extracellular space] + riboflavin c17h20n4o6 [extracellular space] => H+ [cytosol] + riboflavin c17h20n4o6 [cytosol]
   Genes: Slc52a2 or Slc52a3

68. blood group intracellular transport
   (gal)4 (glc)1 (glcnac)2 (lfuc)1 (cer)1 (14) [extracellular space] <=> (gal)4 (glc)1 (glcnac)2 (lfuc)1 (cer)1 (14) [cytosol]

69. galactose transport (uniport)
   d-galactose [extracellular space] <=> d-galactose [cytosol]
   Genes: Slc2a1 or Slc2a2 or LOC100770570 or Slc2a8 or Slc2a10

70. Transport of Galactitol
   galactitol [cytosol] <=> galactitol [extracellular space]

71. glucose transport (uniport), cytosolic
   d-glucose [extracellular space] => d-glucose [cytosol]
   Genes: Slc2a1 or Slc2a2 or LOC100770570 or Slc2a4 or Slc2a6 or LOC100773299 or Slc2a8 or Slc2a9 or Slc2a10 or Slc2a12

72. glucose transport in via proton symport, cytosolic
   H+ [extracellular space] + d-glucose [extracellular space] <=> H+ [cytosol] + d-glucose [cytosol]
   Genes: LOC100750542

73. L-glycerate export
   (s)-glycerate [cytosol] => (s)-glycerate [extracellular space]

74. gq1b hs transport
   gq1b [cytosol] <=> gq1b [extracellular space]

75. guanosine facilated transport in cytosol
   guanosine [extracellular space] <=> guanosine [cytosol]
   Genes: Slc29a2 or LOC100754792

76. guanosine transport in via sodium (1:2) symport
   2 sodium [extracellular space] + guanosine [extracellular space] => 2 sodium [cytosol] + guanosine [cytosol]
   Genes: LOC100758335

77. Guanine transport
   guanine [extracellular space] <=> guanine [cytosol]
   Genes: Slc29a2 or LOC100754792

78. HMR 0261
   atp c10h12n5o13p3 [cytosol] + h2o [cytosol] + vaccenic acid [cytosol] => H+ [cytosol] + phosphate [cytosol] + adp c10h12n5o10p2 [cytosol] + vaccenic acid [extracellular space]
   Genes: Abca1

79. HMR 0317
   atp c10h12n5o13p3 [cytosol] + h2o [cytosol] + behenate, docosanoate [cytosol] => H+ [cytosol] + phosphate [cytosol] + adp c10h12n5o10p2 [cytosol] + behenate, docosanoate [extracellular space]
   Genes: Abca1

80. HMR 0415
   atp c10h12n5o13p3 [cytosol] + h2o [cytosol] + adrenic acid [cytosol] => H+ [cytosol] + phosphate [cytosol] + adp c10h12n5o10p2 [cytosol] + adrenic acid [extracellular space]
   Genes: Abca1

81. HMR 0770
   d-glucosyl-n-acylsphingosine [cytosol] <=> d-glucosyl-n-acylsphingosine [extracellular space]
   Genes: Gltp

82. Endocytosis of Glucosylceramide
   h2o [lysosome] + ATP [lysosome] + d-glucosyl-n-acylsphingosine [extracellular space] => H+ [lysosome] + ADP [lysosome] + phosphate [lysosome] + d-glucosyl-n-acylsphingosine [lysosome]

83. HMR 1897
   h2o [endoplasmic reticulum] + atp c10h12n5o13p3 [endoplasmic reticulum] + bilirubin monoglucuronide [endoplasmic reticulum] => H+ [endoplasmic reticulum] + adp c10h12n5o10p2 [endoplasmic reticulum] + phosphate [endoplasmic reticulum] + bilirubin monoglucuronide [extracellular space]
   Genes: Abcc2 or Abcc1

84. Glycoside-Pentoside-Hexuronide (GPH):Cation Symporter TCDB:2.A.28.1.1
   2 sodium [extracellular space] + bilirubin monoglucuronide [extracellular space] => 2 sodium [cytosol] + bilirubin monoglucuronide [cytosol]

85. ATP-binding Cassette (ABC) TCDB:3.A.1.208.2
   atp c10h12n5o13p3 [cytosol] + h2o [cytosol] + bilirubin monoglucuronide [cytosol] => H+ [cytosol] + phosphate [cytosol] + adp c10h12n5o10p2 [cytosol] + bilirubin monoglucuronide [extracellular space]
   Genes: Abcc2 or Abcc1

86. HMR 9621
   sodium [extracellular space] + Taurolithocholic acid 3-sulfate [extracellular space] => sodium [cytosol] + Taurolithocholic acid 3-sulfate [cytosol]
   Genes: Slc10a6

87. heparan sulfate transport, golgi to extracellular
   heparan sulfate proteoglycan [Golgi apparatus] => heparan sulfate proteoglycan [extracellular space]

88. Hypoxanthine transport
   hypoxanthine [extracellular space] <=> hypoxanthine [cytosol]
   Genes: Slc29a2 or LOC100754792

89. L-iduronate transport, extracellular
   l-iduronate [extracellular space] <=> l-iduronate [cytosol]

90. Inosine transport (diffusion)
   inosine [extracellular space] <=> inosine [cytosol]
   Genes: Slc29a2 or LOC100754792

91. keratan sulfate II (core2) transport, golgi to extracellular
   keratan sulfate ii (core 2-linked) [Golgi apparatus] => keratan sulfate ii (core 2-linked) [extracellular space]

92. keratan sulfate II (core4) transport, golgi to extracellular
   keratan sulfate ii (core 4-linked) [Golgi apparatus] => keratan sulfate ii (core 4-linked) [extracellular space]

93. keratan sulfate I transport, golgi to extracellular
   keratan sulfate i [Golgi apparatus] => keratan sulfate i [extracellular space]

94. lactose transport from Golgi to extracellular (via vesicle)
   lactose c12h22o11 [Golgi apparatus] => lactose c12h22o11 [extracellular space]

95. mannose transport (uniport)
   d-mannose [extracellular space] <=> d-mannose [cytosol]
   Genes: Slc2a1 or Slc2a2 or LOC100770570

96. n2m2nmasn transport, Golgi to extracellular
   n-acetyl-beta-d-glucosaminyl-1,2-alpha-d-mannosyl-1,3-(n-acetyl-beta-d-glucosaminyl-1,2-alpha-d-mannosyl-1,6)-(n-acetyl-beta-d-glucosaminyl-1,4)-beta-d-mannosyl-1,4-n-acetyl-beta-d-glucosaminyl-r [Golgi apparatus] => n-acetyl-beta-d-glucosaminyl-1,2-alpha-d-mannosyl-1,3-(n-acetyl-beta-d-glucosaminyl-1,2-alpha-d-mannosyl-1,6)-(n-acetyl-beta-d-glucosaminyl-1,4)-beta-d-mannosyl-1,4-n-acetyl-beta-d-glucosaminyl-r [extracellular space]

97. oagd3 hs transport
   9-o-acetylated gd3 [cytosol] <=> 9-o-acetylated gd3 [extracellular space]

98. Transport of 1-Alkyl 2-Acteylglycerol 3-Phosphocholine
   atp c10h12n5o13p3 [cytosol] + h2o [cytosol] + 1-alkyl 2-acteylglycerol 3-phosphocholine [cytosol] => H+ [cytosol] + phosphate [cytosol] + adp c10h12n5o10p2 [cytosol] + 1-alkyl 2-acteylglycerol 3-phosphocholine [extracellular space]
   Genes: Abcb4 or Abca1 or Atp8b1 or Atp8b2 or Atp10a

99. Phosphatidylglycerol Transport by ABCa3
   atp c10h12n5o13p3 [cytosol] + h2o [cytosol] + phosphatidylglycerol(1-) [cytosol] => H+ [cytosol] + phosphate [cytosol] + adp c10h12n5o10p2 [cytosol] + phosphatidylglycerol(1-) [extracellular space]
   Genes: Abca3

100. Transport of Phenylpyruvate via Proton Symport
   H+ [extracellular space] + keto-phenylpyruvate [extracellular space] <=> H+ [cytosol] + phenylpyruvate [cytosol]
   Genes: Slc16a1 or Slc16a7 or Slc16a3

101. phosphate transport in/out via Na+ symporter
   1.5 sodium [extracellular space] + phosphate [extracellular space] <=> phosphate [cytosol] + 1.5 sodium [cytosol]
   Genes: Slc20a1 or Slc20a2

102. phosphate transport in/out via two Na+ symporter
   2 sodium [extracellular space] + phosphate [extracellular space] <=> phosphate [cytosol] + 2 sodium [cytosol]
   Genes: Slc34a3 or Slc20a2 or Slc20a1

103. pyruvate reversible transport via proton symport
   H+ [extracellular space] + pyruvate [extracellular space] <=> H+ [cytosol] + pyruvate [cytosol]
   Genes: Slc16a3 or Slc16a7 or Slc16a1

104. Acetoacetate/Pyruvate extracellular transport
   acetoacetate [cytosol] + pyruvate [extracellular space] <=> pyruvate [cytosol] + acetoacetate [extracellular space]
   Genes: Slc16a1

105. acetoacetate transport via proton symport
   H+ [extracellular space] + acetoacetate [extracellular space] <=> H+ [cytosol] + acetoacetate [cytosol]
   Genes: Slc16a1 or Slc16a7 or Slc16a8 or Slc16a3 or Slc16a14

106. Acetoacetate/Acetate extracellular transport
   acetoacetate [cytosol] + acetate [extracellular space] <=> acetate [cytosol] + acetoacetate [extracellular space]
   Genes: Slc16a1

107. acetate reversible transport via proton symport
   H+ [extracellular space] + acetate [extracellular space] <=> H+ [cytosol] + acetate [cytosol]
   Genes: Slc16a1 or Slc16a7 or Slc16a8 or Slc16a3 or Slc16a14

108. 2-Hydroxybutyrate/Acetate extracellular transport
   2 hydroxybutyrate c4h7o3 [cytosol] + acetate [extracellular space] <=> acetate [cytosol] + 2 hydroxybutyrate c4h7o3 [extracellular space]
   Genes: Slc16a1

109. 2-hydroxybutyrate cotransport with proton
   H+ [extracellular space] + 2 hydroxybutyrate c4h7o3 [extracellular space] <=> H+ [cytosol] + 2 hydroxybutyrate c4h7o3 [cytosol]
   Genes: Slc16a7 or Slc16a1 or Slc16a3 or Slc16a8

110. 2-Hydroxybutyrate/Acetoacetate extracellular transport
   acetoacetate [cytosol] + 2 hydroxybutyrate c4h7o3 [extracellular space] <=> 2 hydroxybutyrate c4h7o3 [cytosol] + acetoacetate [extracellular space]
   Genes: Slc16a1

111. 2-Hydroxybutyrate/pyruvate extracellular transport
   2 hydroxybutyrate c4h7o3 [cytosol] + pyruvate [extracellular space] <=> pyruvate [cytosol] + 2 hydroxybutyrate c4h7o3 [extracellular space]
   Genes: Slc16a1

112. 2-Hydroxybutyrate/Formate extracellular transport
   2 hydroxybutyrate c4h7o3 [cytosol] + formate [extracellular space] <=> formate [cytosol] + 2 hydroxybutyrate c4h7o3 [extracellular space]
   Genes: Slc16a1

113. 2-Hydroxybutyrate/Propionate extracellular transport
   2 hydroxybutyrate c4h7o3 [cytosol] + propionate (n-c3:0) [extracellular space] <=> 2 hydroxybutyrate c4h7o3 [extracellular space] + propionate (n-c3:0) [cytosol]
   Genes: Slc16a1

114. 2-Hydroxybutyrate/Lactate extracellular transport
   (s)-lactate [extracellular space] + 2 hydroxybutyrate c4h7o3 [cytosol] <=> (s)-lactate [cytosol] + 2 hydroxybutyrate c4h7o3 [extracellular space]
   Genes: Slc16a1

115. 2-Hydroxybutyrate/Butyrate extracellular transport
   2 hydroxybutyrate c4h7o3 [cytosol] + butyrate (n-c4:0) [extracellular space] <=> 2 hydroxybutyrate c4h7o3 [extracellular space] + butyrate (n-c4:0) [cytosol]
   Genes: Slc16a1

116. 2-Hydroxybutyrate/retinoate extracellular transport
   2 hydroxybutyrate c4h7o3 [cytosol] + retinoate [extracellular space] <=> 2 hydroxybutyrate c4h7o3 [extracellular space] + retinoate [cytosol]
   Genes: Slc16a1

117. 2-oxoglutarate/2-hydroxybutyrate extracellular transport
   2 hydroxybutyrate c4h7o3 [cytosol] + 2-oxoglutarate [extracellular space] <=> 2-oxoglutarate [cytosol] + 2 hydroxybutyrate c4h7o3 [extracellular space]
   Genes: Slc16a1

118. 3-hydroxybutyrate/2-hydroxybutyrate extracellular transport
   2 hydroxybutyrate c4h7o3 [cytosol] + (r)-3-hydroxybutanoate [extracellular space] <=> 2 hydroxybutyrate c4h7o3 [extracellular space] + (r)-3-hydroxybutanoate [cytosol]
   Genes: Slc16a1

119. Major Facilitator(MFS) TCDB:2.A.1.13.1
   (r)-3-hydroxybutanoate [cytosol] + pyruvate [extracellular space] <=> pyruvate [cytosol] + (r)-3-hydroxybutanoate [extracellular space]
   Genes: Slc16a1

120. 2-oxoglutarate/3-hydroxybutyrate extracellular transport
   2-oxoglutarate [extracellular space] + (r)-3-hydroxybutanoate [cytosol] <=> 2-oxoglutarate [cytosol] + (r)-3-hydroxybutanoate [extracellular space]
   Genes: Slc16a1

121. Major Facilitator(MFS) TCDB:2.A.1.13.1
   2-oxoglutarate [cytosol] + pyruvate [extracellular space] <=> pyruvate [cytosol] + 2-oxoglutarate [extracellular space]
   Genes: Slc16a1

122. Oxoglutarate active transport
   sodium [extracellular space] + 2-oxoglutarate [extracellular space] => 2-oxoglutarate [cytosol] + sodium [cytosol]
   Genes: Slc25a19 or Slc25a21

123. 2-oxoglutarate/Acetate extracellular transport
   acetate [cytosol] + 2-oxoglutarate [extracellular space] <=> 2-oxoglutarate [cytosol] + acetate [extracellular space]
   Genes: Slc16a1

124. Major Facilitator(MFS) TCDB:2.A.1.13.1
   acetate [cytosol] + pyruvate [extracellular space] <=> pyruvate [cytosol] + acetate [extracellular space]
   Genes: Slc16a1

125. Acetate/formate extracellular transport
   formate [cytosol] + acetate [extracellular space] <=> acetate [cytosol] + formate [extracellular space]
   Genes: Slc16a1

126. Acetate/Propionate extracellular transport
   acetate [extracellular space] + propionate (n-c3:0) [cytosol] <=> acetate [cytosol] + propionate (n-c3:0) [extracellular space]
   Genes: Slc16a1

127. Acetate/Lactate extracellular transport
   (s)-lactate [cytosol] + acetate [extracellular space] <=> acetate [cytosol] + (s)-lactate [extracellular space]
   Genes: Slc16a1

128. Acetate/Butyrate extracellular transport
   acetate [extracellular space] + butyrate (n-c4:0) [cytosol] <=> acetate [cytosol] + butyrate (n-c4:0) [extracellular space]
   Genes: Slc16a1

129. Acetate/retinoate extracellular transport
   acetate [extracellular space] + retinoate [cytosol] <=> acetate [cytosol] + retinoate [extracellular space]
   Genes: Slc16a1

130. Acetate/3-hydroxybutyrate extracellular transport
   acetate [extracellular space] + (r)-3-hydroxybutanoate [cytosol] <=> acetate [cytosol] + (r)-3-hydroxybutanoate [extracellular space]
   Genes: Slc16a1

131. Formate/3-hydroxybutyrate extracellular transport
   (r)-3-hydroxybutanoate [cytosol] + formate [extracellular space] <=> formate [cytosol] + (r)-3-hydroxybutanoate [extracellular space]
   Genes: Slc16a1

132. Major Facilitator(MFS) TCDB:2.A.1.13.1
   (r)-3-hydroxybutanoate [cytosol] + propionate (n-c3:0) [extracellular space] <=> (r)-3-hydroxybutanoate [extracellular space] + propionate (n-c3:0) [cytosol]
   Genes: Slc16a1

133. 3-hydroxybutyrate/Acetoacetate extracellular transport
   acetoacetate [extracellular space] + (r)-3-hydroxybutanoate [cytosol] <=> acetoacetate [cytosol] + (r)-3-hydroxybutanoate [extracellular space]
   Genes: Slc16a1

134. Acetoacetate/formate extracellular transport
   acetoacetate [cytosol] + formate [extracellular space] <=> formate [cytosol] + acetoacetate [extracellular space]
   Genes: Slc16a1

135. Acetoacetate/Pyruvate extracellular transport
   acetoacetate [cytosol] + propionate (n-c3:0) [extracellular space] <=> acetoacetate [extracellular space] + propionate (n-c3:0) [cytosol]
   Genes: Slc16a1

136. Acetoacetate/lactate extracellular transport
   acetoacetate [cytosol] + (s)-lactate [extracellular space] <=> (s)-lactate [cytosol] + acetoacetate [extracellular space]
   Genes: Slc16a1

137. Acetoacetate/retinoate extracellular transport
   acetoacetate [cytosol] + retinoate [extracellular space] <=> acetoacetate [extracellular space] + retinoate [cytosol]
   Genes: Slc16a1

138. 2-oxoglutarate/Acetoacetate extracellular transport
   acetoacetate [cytosol] + 2-oxoglutarate [extracellular space] <=> 2-oxoglutarate [cytosol] + acetoacetate [extracellular space]
   Genes: Slc16a1

139. Butyrate/Acetoacetate extracellular transport
   acetoacetate [extracellular space] + butyrate (n-c4:0) [cytosol] <=> acetoacetate [cytosol] + butyrate (n-c4:0) [extracellular space]
   Genes: Slc16a1

140. Butyrate transport via proton symport, reversible
   H+ [extracellular space] + butyrate (n-c4:0) [extracellular space] <=> H+ [cytosol] + butyrate (n-c4:0) [cytosol]
   Genes: Slc16a1

141. HMR_0155
   butyrate (n-c4:0) [extracellular space] <=> butyrate (n-c4:0) [cytosol]
   Genes: Slc27a6 or Fabp3 or Slc27a1 or Cd36 or Slc27a3 or LOC100754451 or Fabp1 or Fabp7 or Fabp5 or Slc27a4 or Fabp6 or Fabp4 or Fabp12 or Fabp9

142. Major Facilitator(MFS) TCDB:2.A.1.13.1
   butyrate (n-c4:0) [cytosol] + pyruvate [extracellular space] <=> pyruvate [cytosol] + butyrate (n-c4:0) [extracellular space]
   Genes: Slc16a1

143. 2-oxoglutarate/Butyrate extracellular transport
   2-oxoglutarate [extracellular space] + butyrate (n-c4:0) [cytosol] <=> 2-oxoglutarate [cytosol] + butyrate (n-c4:0) [extracellular space]
   Genes: Slc16a1

144. 2-oxoglutarate/Formate extracellular transport
   formate [cytosol] + 2-oxoglutarate [extracellular space] <=> 2-oxoglutarate [cytosol] + formate [extracellular space]
   Genes: Slc16a1

145. 2-oxoglutarate/Propionate extracellular transport
   2-oxoglutarate [extracellular space] + propionate (n-c3:0) [cytosol] <=> 2-oxoglutarate [cytosol] + propionate (n-c3:0) [extracellular space]
   Genes: Slc16a1

146. 2-oxoglutarate/Lactate extracellular transport
   (s)-lactate [cytosol] + 2-oxoglutarate [extracellular space] <=> 2-oxoglutarate [cytosol] + (s)-lactate [extracellular space]
   Genes: Slc16a1

147. 2-oxoglutarate/retinoate extracellular transport
   2-oxoglutarate [extracellular space] + retinoate [cytosol] <=> 2-oxoglutarate [cytosol] + retinoate [extracellular space]
   Genes: Slc16a1

148. Major Facilitator(MFS) TCDB:2.A.1.13.1
   retinoate [cytosol] + pyruvate [extracellular space] <=> pyruvate [cytosol] + retinoate [extracellular space]
   Genes: Slc16a1

149. Major Facilitator (Mfs) Tcdb:2.A.1.13.1
   formate [cytosol] + pyruvate [extracellular space] <=> pyruvate [cytosol] + formate [extracellular space]
   Genes: Slc16a1

150. Formate/Propionate extracellular transport
   formate [extracellular space] + propionate (n-c3:0) [cytosol] <=> formate [cytosol] + propionate (n-c3:0) [extracellular space]
   Genes: Slc16a1

151. Formate/Lactate extracellular transport
   (s)-lactate [cytosol] + formate [extracellular space] <=> formate [cytosol] + (s)-lactate [extracellular space]
   Genes: Slc16a1

152. Formate/Butyrate extracellular transport
   butyrate (n-c4:0) [cytosol] + formate [extracellular space] <=> formate [cytosol] + butyrate (n-c4:0) [extracellular space]
   Genes: Slc16a1

153. Major Facilitator(MFS) TCDB:2.A.1.13.1
   butyrate (n-c4:0) [cytosol] + propionate (n-c3:0) [extracellular space] <=> butyrate (n-c4:0) [extracellular space] + propionate (n-c3:0) [cytosol]
   Genes: Slc16a1

154. Butyrate/Acetoacetate extracellular transport
   (s)-lactate [extracellular space] + butyrate (n-c4:0) [cytosol] <=> (s)-lactate [cytosol] + butyrate (n-c4:0) [extracellular space]
   Genes: Slc16a1

155. Butyrate/retinoate extracellular transport
   butyrate (n-c4:0) [extracellular space] + retinoate [cytosol] <=> butyrate (n-c4:0) [cytosol] + retinoate [extracellular space]
   Genes: Slc16a1

156. Butyrate/3-hydroxybutyrate extracellular transport
   (r)-3-hydroxybutanoate [cytosol] + butyrate (n-c4:0) [extracellular space] <=> (r)-3-hydroxybutanoate [extracellular space] + butyrate (n-c4:0) [cytosol]
   Genes: Slc16a1

157. 3-hydroxybutyrate/lactate extracellular transport
   (s)-lactate [extracellular space] + (r)-3-hydroxybutanoate [cytosol] <=> (s)-lactate [cytosol] + (r)-3-hydroxybutanoate [extracellular space]
   Genes: Slc16a1

158. 3-hydroxybutyrate/retinoate extracellular transport
   (r)-3-hydroxybutanoate [cytosol] + retinoate [extracellular space] <=> (r)-3-hydroxybutanoate [extracellular space] + retinoate [cytosol]
   Genes: Slc16a1

159. Formate/retinoate extracellular transport
   formate [extracellular space] + retinoate [cytosol] <=> formate [cytosol] + retinoate [extracellular space]
   Genes: Slc16a1

160. Major Facilitator(MFS) TCDB:2.A.1.13.1
   retinoate [cytosol] + propionate (n-c3:0) [extracellular space] <=> propionate (n-c3:0) [cytosol] + retinoate [extracellular space]
   Genes: Slc16a1

161. Major Facilitator(MFS) TCDB:2.A.1.13.1
   propionate (n-c3:0) [cytosol] + pyruvate [extracellular space] <=> pyruvate [cytosol] + propionate (n-c3:0) [extracellular space]
   Genes: Slc16a1

162. Major Facilitator(MFS) TCDB:2.A.1.13.1
   (s)-lactate [cytosol] + propionate (n-c3:0) [extracellular space] <=> (s)-lactate [extracellular space] + propionate (n-c3:0) [cytosol]
   Genes: Slc16a1

163. L-lactate reversible transport via proton symport
   H+ [extracellular space] + (s)-lactate [extracellular space] <=> H+ [cytosol] + (s)-lactate [cytosol]
   Genes: Slc16a7 or Slc16a8 or Slc16a1 or Slc16a3 or Bsg

164. Major Facilitator(MFS) TCDB:2.A.1.13.1
   (s)-lactate [cytosol] + pyruvate [extracellular space] <=> pyruvate [cytosol] + (s)-lactate [extracellular space]
   Genes: Slc16a1

165. Lactate/retinoate extracellular transport
   (s)-lactate [extracellular space] + retinoate [cytosol] <=> (s)-lactate [cytosol] + retinoate [extracellular space]
   Genes: Slc16a1

Subsystem: TRANSPORT, EXTRACELLULAR